Sphingolipid metabolism in Escherichia coli B088
Subsystem of Escherichia_7 (cgj-tang/MAMBO_MCMC_run), a genome-scale metabolic model of Escherichia coli B088. It holds 4 reactions and 3 genes.
The model file names no subsystems; reactions are grouped by the subsystem or pathway that their identifiers have in BiGG, VMH, KEGG or MetaCyc, so a group may be only a fragment of its pathway.

1. beta-D-Galactosyl-1,4-beta-D-glucosylceramide galactohydrolase, EC 3.2.1.23
   H2O + LacCer ⇌ Galactose + Glucocerebroside  (cytosol_0)
   Genes: fig|550672.3.peg.361

2. beta-D-Galactosyl-1,4-beta-D-glucosylceramide galactohydrolase, EC 3.2.1.23
   H2O + LacCer ⇌ beta D-Galactose + Glucocerebroside  (cytosol_0)
   Genes: fig|550672.3.peg.361

3. ceramide:phosphatidylcholine cholinephosphotransferase, EC 2.7.8.27
   Ceramide + Lecithin ⇌ Sphingomyelin + 1,2-Diacyl-sn-glycerol  (cytosol_0)
   Genes: fig|550672.3.peg.1967

4. Sphingomyelin cholinephosphohydrolase, EC 3.1.4.12
   H2O + Sphingomyelin ⇌ H+ + Ceramide + Phosphocholine  (cytosol_0)
   Genes: fig|550672.3.peg.4566